# 1-Acyl-sn-glycero-3-phosphoglycerol (N-C18:1) metabolism (SMP0699224)

Organism: Yersinia pestis
Category: Metabolite Pathway / Metabolic
Propagated by homology from SMP0653510

## Description
The metabolism of 1-Acyl-sn-glycero-3-phosphoethanolamine compounds represents a tightly coordinated sequence of biosynthetic and degradative processes that connect lipid metabolism with central carbon pathways such as glycolysis. The pathway typically begins with the formation of glycerol 3-phosphate, generated through the NADPH-dependent reduction of dihydroxyacetone phosphate (DHAP) by glycerol-3-phosphate dehydrogenase, linking the lipid pathway to glycolytic intermediates. This glycerol 3-phosphate then serves as a foundational scaffold for phospholipid biosynthesis. In the first acylation step, glycerol-3-phosphate acyltransferase transfers an acyl group from a corresponding acyl-CoA (such as lauroyl-, myristoyl-, or palmitoyl-CoA) to the sn-1 position, producing a lysophosphatidic acid (LysoPA) species. A second acyl chain, typically unsaturated, is added at the sn-2 position by 1-acylglycerol-3-phosphate O-acyltransferase, forming a fully acylated phosphatidic acid (PA). This PA is then activated by CDP-diglyceride synthetase using cytidine triphosphate (CTP) to yield CDP-diacylglycerol (CDP-DG), a key intermediate in the biosynthesis of phospholipids. Through the action of phosphatidylserine synthase, L-serine is incorporated to form phosphatidylserine (PS), which is subsequently decarboxylated by phosphatidylserine decarboxylase to produce phosphatidylethanolamine (PE). This PE can then undergo N-acylation of its ethanolamine headgroup, catalyzed by phospholipase A1, which transfers an additional acyl group (often saturated) from an acyl-CoA to form 1-Acyl-sn-glycero-3-phosphoethanolamine (N-acyl-PE). At this point, the N-acyl-PE molecule may function as a membrane-associated signaling or structural lipid. However, it can also be routed back into central metabolism. Glycerophosphoryl diester phosphodiesterase hydrolyzes the compound to yield 1-acyl-sn-glycerol 3-phosphate, ethanolamine, and a proton. The liberated ethanolamine is further catabolized by ethanolamine ammonia-lyase, which converts it into acetaldehyde and ammonia. Acetaldehyde is then oxidized by acetaldehyde dehydrogenase in the presence of NAD⁺ and Coenzyme A to form acetyl-CoA, a core metabolic intermediate that feeds directly into the TCA cycle or glycolysis via the acetyl-CoA.